One subsystem of 85963.7 (emmamglass/Bacterial_Pathogens_GENRE_Database), a genome-scale metabolic model of Helicobacter pylori J99: 47 reactions.
The model file names no subsystems; reactions are grouped by the subsystem or pathway that their identifiers have in BiGG, VMH, KEGG or MetaCyc, so a group may be only a fragment of its pathway.

- 2 Cl- [extracellular] + H+ [extracellular] <=> 2 Cl- [cytosol] + H+ [cytosol]. Chloride/Proton Antiport, no gene assigned.
- Squalene 2,3-oxide [extracellular] <=> Squalene 2,3-oxide [cytosol]. Squalene-2,3-epoxide endoplamic reticular transport, no gene assigned.
- H2O [extracellular] + Sulfite [extracellular] + 2 Cytochrome c3+ [extracellular] <=> Sulfate [cytosol] + 3 H+ [cytosol] + 2 Cytochrome c2+ [cytosol]. L-Aspartate Oxidase, no gene assigned.
- Ubiquinol-8 [extracellular] + 2 H+ [extracellular] + 2 Cytochrome c3+ [extracellular] <=> 4 H+ [cytosol] + 2 Cytochrome c2+ [cytosol] + Ubiquinone-8 [cytosol]. cytochrome-c reductase (ubiquinol8: 4 protons translocated) (EC 1.10.2.2), no gene assigned.
- 3MOP [extracellular] <=> 3MOP [cytosol]. 3Mop Reversible Trasport, no gene assigned.
- methymenaquinol 7 [extracellular] + Manganese(IV) oxide [extracellular] + 2 H+ [extracellular] <=> Mn2+ [cytosol] + methylmenaquinone 7 [cytosol] + 2 H2O [cytosol]. Manganese oxide reductase, no gene assigned.
- Mn2+ [extracellular] <=> Mn2+ [cytosol]. manganese transport in via permease (no H+), no gene assigned.
- Tetrathionate [extracellular] + methymenaquinol 7 [extracellular] <=> 2 H2S2O3 [cytosol] + methylmenaquinone 7 [cytosol]. Tetrathionate Reductase, no gene assigned.
- Tetrathionate [extracellular] + Ubiquinol-8 [extracellular] <=> 2 H2S2O3 [cytosol] + Ubiquinone-8 [cytosol]. Tetrathionate Reductase, no gene assigned.
- Sulfite [extracellular] + 3 methymenaquinol 7 [extracellular] <=> 3 H2O [cytosol] + H2S [cytosol] + 3 methylmenaquinone 7 [cytosol]. Sulfite Reductase (methylmenaquinone), no gene assigned.
- methymenaquinol 7 [extracellular] + 2 Co3+ [extracellular] <=> 2 H+ [cytosol] + 2 Co2+ [cytosol] + methylmenaquinone 7 [cytosol]. Co(III) Reductase: S. oneidensis, no gene assigned.
- Co2+ [extracellular] <=> Co2+ [cytosol]. cobalt (Co+2) transport via diffusion (extracellular to periplasm), no gene assigned.
- H+ [extracellular] + Nitrite [extracellular] + 3 methymenaquinol 7 [extracellular] <=> 2 H2O [cytosol] + NH3 [cytosol] + 3 methylmenaquinone 7 [cytosol]. Nitrite Reductase (EC 1.7.2.2), no gene assigned.
- Nitrite [extracellular] <=> Nitrite [cytosol]. nitrite transport via diffusion (extracellular to periplasm), no gene assigned.
- Mg [extracellular] + 2 H+ [extracellular] <=> 2 H+ [cytosol] + Mg [cytosol]. magnesium (Mg+2) transport in/out via proton antiport (periplasm), no gene assigned.
- CoproporphyrinogenIII [extracellular] <=> CoproporphyrinogenIII [cytosol]. -, no gene assigned.
- 2 H+ [extracellular] + 2 L-Histidine [extracellular] <=> 2 H+ [cytosol] + 2 L-Histidine [cytosol]. Cotransport of L-histidine and H+, no gene assigned.
- Histidine [extracellular] + H+ [extracellular] <=> H+ [cytosol] + L-Histidine [cytosol]. rxn11327, no gene assigned.
- L-met-L-ala [extracellular] <=> L-met-L-ala [cytosol]. Dipeptide transport (met-ala), no gene assigned.
- Glycerophosphoglycerol [extracellular] <=> Glycerophosphoglycerol [cytosol]. glycerophoglycerol transport via diffusion (extracellular to periplasm), no gene assigned.
- Ca2+ [extracellular] + H+ [extracellular] <=> Ca2+ [cytosol] + H+ [cytosol]. calcium transport in/out via proton antiporter (EC 2.A.19.-.-), no gene assigned.
- 3 Phosphate [extracellular] + 3 ADP [cytosol] + 14 H+ [extracellular] <=> 3 H2O [cytosol] + 3 ATP [cytosol] + 11 H+ [cytosol]. Light_rxn_2, no gene assigned.
- TPP [extracellular] <=> TPP [cytosol]. Mitochondrial thiamine pyrophosphate carrier 1, no gene assigned.
- 2 H+ [extracellular] + K+ [extracellular] <=> K+ [cytosol] + 2 H+ [cytosol]. electrogenic potassium:proton antiport, no gene assigned.
- Dethiobiotin [extracellular] <=> Dethiobiotin [cytosol]. Transport of dethiobiotin, mitochondrial, no gene assigned.
- Phosphate [extracellular] <=> ATP [cytosol] + ADP [cytosol] + Phosphate [cytosol]. ADP:ATP exchange, no gene assigned.
- gly-L-asn [extracellular] <=> gly-L-asn [cytosol]. Dipeptide transport (gly-asn), no gene assigned.
- O2 [extracellular] + 4 H+ [extracellular] + 4 Fe2+ [extracellular] <=> 2 H2O [cytosol] + 4 fe3 [cytosol]. Ferric Iron Updtake (Oxidizing), Plasma Membrane, no gene assigned.
- 2 L-Serine [extracellular] + 2 H+ [extracellular] <=> 2 L-Serine [cytosol] + 2 H+ [cytosol]. Cotransport of L-serine and H+, no gene assigned.
- 2 H+ [extracellular] + 2 L-Leucine [extracellular] <=> 2 H+ [cytosol] + 2 L-Leucine [cytosol]. Cotransport of L-leucine and H+, no gene assigned.
- L-Asparagine [extracellular] <=> L-Asparagine [cytosol]. Trans-Rxnbwi-115362.Ce.Maizeexp.Asn_Asn, no gene assigned.
- L-Tyrosine [extracellular] <=> L-Tyrosine [cytosol]. L-tyrosine transport via diffusion (extracellular to periplasm), no gene assigned.
- L-Proline [extracellular] + Na+ [extracellular] <=> L-Proline [cytosol] + Na+ [cytosol]. Na+/Proline-L Symporter, no gene assigned.
- O2 [extracellular] <=> O2 [cytosol]. O2 Transport (Diffusion), Nucleus, no gene assigned.
- D-Glucose [extracellular] + Phosphoenolpyruvate [cytosol] => Pyruvate [cytosol] + D-glucose-6-phosphate [cytosol]. D-Glucose Transport Via Pep:Pyr Pts, no gene assigned.
- 2 L-Alanine [extracellular] + 2 H+ [extracellular] <=> 2 L-Alanine [cytosol] + 2 H+ [cytosol]. Cotransport of L-alanine and H+, no gene assigned.
- L-Valine [extracellular] + Na+ [extracellular] <=> L-Valine [cytosol] + Na+ [cytosol]. L-Valine Transport In Via Sodium Symport, no gene assigned.
- 2 Glycine [extracellular] + 2 H+ [extracellular] <=> 2 Glycine [cytosol] + 2 H+ [cytosol]. Cotransport of L-glycine and H+, no gene assigned.
- 2 L-Phenylalanine [extracellular] + 2 H+ [extracellular] <=> 2 L-Phenylalanine [cytosol] + 2 H+ [cytosol]. Cotransport of L-phenylalanine and H+, no gene assigned.
- 2 L-Methionine [extracellular] + 2 H+ [extracellular] <=> 2 L-Methionine [cytosol] + 2 H+ [cytosol]. Cotransport of L-methionine and H+, no gene assigned.
- L-Glutamate [extracellular] + L-Aspartate [extracellular] <=> L-Glutamate [cytosol] + L-Aspartate [cytosol]. aspartate-glutamate peroxisomal shuttle, no gene assigned.
- 2 H+ [extracellular] + 2 L-Cysteine [extracellular] <=> 2 H+ [cytosol] + 2 L-Cysteine [cytosol]. Cotransport of L-cysteine and H+, no gene assigned.
- L-Arginine [extracellular] + L-Glutamine [extracellular] <=> L-Arginine [cytosol] + L-Glutamine [cytosol]. sodium independent glutamine/arginine exchange, no gene assigned.
- H+ [extracellular] + L-Threonine [extracellular] <=> H+ [cytosol] + L-Threonine [cytosol]. Trans-Rxnbwi-115637.Ce.Maizeexp.Thr_Thr, no gene assigned.
- L-Tryptophan [extracellular] <=> L-Tryptophan [cytosol]. tryptophan uptake, no gene assigned.
- L-Isoleucine [extracellular] + Na+ [extracellular] <=> L-Isoleucine [cytosol] + Na+ [cytosol]. L-Isoleucine Transport In Via Sodium Symport, no gene assigned.
- L-Lysine [extracellular] + H+ [extracellular] <=> L-Lysine [cytosol] + H+ [cytosol]. L-Lysine Transport Out Via Proton Antiport Reversible, no gene assigned.

Subsystem: Transport